AGORA2 Salmonella enterica subsp enterica serovar Agona str 21 H 10: Flavonoid, isoflavonoid, and polyphenol metabolism
Organism: Salmonella enterica subsp enterica serovar Agona str 21 H 10
23 reactions and 21 genes.

- S-Adenosyl-L-methionine + zymosterol ⇌ S-Adenosyl-L-homocysteine + Fecosterol + H+ in the cytosol. S-Adenosyl-L-methionine:zymosterol C-methyltransferase, encoded by WP_000816247.1 or SA21_RS07890.
- S-Adenosyl-L-methionine + Cycloartenol ⇌ 24-Methylenecycloartanol + S-Adenosyl-L-homocysteine + H+ in the cytosol. S-Adenosyl-L-methionine: Cycloartenol Methyltransferase, encoded by WP_000816247.1 or SA21_RS07890.
- Protein N6,N6-dimethyl-L-lysine + S-Adenosyl-L-methionine ⇌ Protein N6,N6,N6-trimethyl-L-lysine + S-Adenosyl-L-homocysteine in the cytosol. S-Adenosyl-L-methionine:cytochrome-c-L-lysine N6-methyltransferase, encoded by SA21_RS12140.
- S-Adenosyl-L-methionine + Calmodulin L-lysine ⇌ S-Adenosyl-L-homocysteine + Calmodulin N6-methyl-L-lysine + H+ in the cytosol. S-Adenosyl-L-methionine:calmodulin-L-lysine N6-methyltransferase, encoded by SA21_RS12140.
- 16-Methoxy-2,3-dihydro-3-hydroxytabersonine + S-Adenosyl-L-methionine ⇌ S-Adenosyl-L-homocysteine + Deacetoxyvindoline + H+ in the cytosol. S-adenosyl-L-methionine:16-methoxy-2,3-dihydro-3-hydroxytabersonine N-methyltransferase, encoded by WP_000805486.1 or SA21_RS25260.
- S-Adenosyl-L-methionine + Apigenin ⇌ Acacetin + S-Adenosyl-L-homocysteine + H+ in the cytosol. S-Adenosyl-L-methionine:5,7,4-trihydroxyflavone 4-O-methyltransferase, encoded by SA21_RS09765 or WP_000098879.1.
- Flavonol 3-O-D-glucoside + Malonyl-CoA ⇌ CoA + Flavonol 3-O-(6-O-malonyl-beta-D-glucoside) in the cytosol. Malonyl-CoA:flavonol-3-O-beta-D-glucoside malonyltransferase, encoded by WP_024140001.1.
- Isotrifoliin + Malonyl-CoA ⇌ CoA + Quercetin 3-O-malonylglucoside in the cytosol. malonyl-CoA:flavonol-3-O-beta-D-glucoside 6-O-malonyltransferase, encoded by WP_024140001.1.
- Caffeoyl-CoA + Pelargonidin 3,5-di-beta-D-glucoside ⇌ CoA + H+ + Pelargonidin 3-glucoside 5-caffeoylglucoside in the cytosol. hydroxycinnamoyl-CoA:anthocyanidin 3,5-diglucoside 5-O-glucoside-6-O-hydroxycinnamoyltransferase, encoded by SA21_RS24225.
- Caffeoyl-CoA + Delphinidin 3,5-diglucoside ⇌ CoA + Delphinidin 3-glucoside 5-caffoyl-glucoside + H+ in the cytosol. hydroxycinnamoyl-CoA:anthocyanidin 3,5-diglucoside 5-O-glucoside-6-O-hydroxycinnamoyltransferase, encoded by SA21_RS24225.
- 4-coumaroyl-CoA(4-) + Pelargonidin 3,5-di-beta-D-glucoside ⇌ Pelargonidin 3-O-beta-D-glucoside 5-O-(6-coumaroyl-beta-D-glucoside) + CoA in the cytosol. hydroxycinnamoyl-CoA:anthocyanidin 3,5-diglucoside 5-O-glucoside-6-O-hydroxycinnamoyltransferase, encoded by SA21_RS24225.
- 4-coumaroyl-CoA(4-) + Delphinidin 3,5-diglucoside ⇌ Delphinidin 3-O-beta-D-glucoside 5-O-(6-coumaroyl-beta-D-glucoside) + CoA in the cytosol. hydroxycinnamoyl-CoA:anthocyanidin 3,5-diglucoside 5-O-glucoside-6-O-hydroxycinnamoyltransferase, encoded by SA21_RS24225.
- Caffeoyl-CoA + Cyanin ⇌ Cyanidin 3-glucoside 5-caffeoylglucoside + CoA + H+ in the cytosol. hydroxycinnamoyl-CoA:anthocyanidin 3,5-diglucoside 5-O-glucoside-6-O-hydroxycinnamoyltransferase, encoded by SA21_RS24225.
- 4-coumaroyl-CoA(4-) + Cyanin ⇌ Cyanidin 3-O-beta-D-glucoside 5-O-(6-coumaroyl-beta-D-glucoside) + CoA in the cytosol. hydroxycinnamoyl-CoA:anthocyanidin 3,5-diglucoside 5-O-glucoside-6-O-hydroxycinnamoyltransferase, encoded by SA21_RS24225.
- Kievitone hydrate ⇌ H2O + Kievitone in the cytosol. Kievitone-hydrate hydro-lyase, encoded by SA21_RS18950.
- 4-Methylumbelliferyl acetate + H2O ⇌ Acetate + H+ + Hymecromone in the cytosol. 4-Methylumbelliferyl-acetate acylhydrolase, encoded by SA21_RS17095 or WP_000801780.1.
- anthranilate + Malonyl-CoA ⇌ CoA + N-Malonylanthranilate in the cytosol. Malonyl-CoA:anthranilate N-malonyltransferase, encoded by SA21_RS26630 or WP_001186676.1.
- NAD+ + (R)-Mandelate ⇌ Benzoylformate + H+ + NADH in the cytosol. (R)-mandelate:NAD+ 2-oxidoreductase, encoded by WP_001289141.1 or WP_000799940.1 or SA21_RS10800.
- O2 + Quercetin ⇌ 2-Protocatechoylphloroglucinolcarboxylate + carbon monoxide in the cytosol. quercetin:oxygen 2,3-oxidoreductase (decyclizing), encoded by WP_000809966.1 or WP_000639780.1.
- H2O + NAD+ + (R)-(+)-Citronellal ⇌ Citronellate + 2 H+ + NADH in the cytosol. (R)-(+)-Citronellal:NAD+ Oxidoreductase, encoded by WP_000799940.1 or WP_001289141.1 or SA21_RS10800.
- H2O + NAD+ + (S)-3,7-Dimethyloct-6-enal ⇌ Citronellate + 2 H+ + NADH in the cytosol. (S)-(-)-Citronellal:NAD+ Oxidoreductase, encoded by WP_001289141.1 or WP_000799940.1 or SA21_RS10800.
- Violaxanthin ⇌ Neoxanthin in the cytosol. violaxanthin-neoxanthin isomerase (epoxide-opening), encoded by SA21_RS25520 or SA21_RS12725.
- 9-cis-Neoxanthin ⇌ 9-cis-Violaxanthin in the cytosol. violaxanthin-neoxanthin isomerase (epoxide-opening), encoded by SA21_RS25520 or SA21_RS12725.